One subsystem of filtered-Reactions.tbl (DriesClose/Validation-PaRMMoSaHN), a genome-scale metabolic model of an organism or community that the file does not name: 8 reactions and 3 genes.

1. (R)-Acetoin:NAD+ oxidoreductase, EC 1.1.1.303
   NAD + (-)-acetoin ⇌ H+ + NADH + DTYL  (cytosol)
   Genes: BCPNCO_12970

2. pyruvate:pyruvate acetaldehydetransferase (decarboxylating), EC 2.2.1.6, 4.1.3.18
   H+ + 2 Pyruvate → CO2 + ALCTT  (cytosol)
   Genes: BCPNCO_16165 or BCPNCO_18665

3. 2-Acetolactate pyruvate-lyase (carboxylating), EC 2.2.1.6, 4.1.3.18
   ALCTT + TPP ⇌ Pyruvate + 2-Hydroxyethyl-ThPP  (cytosol)
   Genes: BCPNCO_16165 or BCPNCO_18665

4. pyruvate:thiamin diphosphate acetaldehydetransferase (decarboxylating), EC 2.2.1.6, 4.1.3.18
   H+ + Pyruvate + TPP → CO2 + 2-Hydroxyethyl-ThPP  (cytosol)
   Genes: BCPNCO_16165 or BCPNCO_18665

5. (S)-2-Aceto-2-hydroxybutanoate pyruvate-lyase (carboxylating), EC 2.2.1.6, 4.1.3.18
   2-Hydroxyethyl-ThPP + 2-Oxobutyrate ⇌ TPP + 2-Aceto-2-hydroxybutanoate  (cytosol)
   Genes: BCPNCO_16165 or BCPNCO_18665

6. (S)-2-Acetolactate pyruvate-lyase (carboxylating), EC 2.2.1.6, 4.1.3.18
   TPP + (2S)-2-hydroxy-2-methyl-3-oxobutanoate ⇌ Pyruvate + 2-Hydroxyethyl-ThPP  (cytosol)
   Genes: BCPNCO_16165 or BCPNCO_18665

7. pyruvate:2-oxobutanoate acetaldehydetransferase (decarboxylating), EC 2.2.1.6, 4.1.3.18
   H+ + Pyruvate + 2-Oxobutyrate → CO2 + 2-Aceto-2-hydroxybutanoate  (cytosol)
   Genes: BCPNCO_16165 or BCPNCO_18665

8. pyruvate:pyruvate acetaldehydetransferase (decarboxylating), EC 2.2.1.6, 4.1.3.18
   H+ + 2 Pyruvate → CO2 + (2S)-2-hydroxy-2-methyl-3-oxobutanoate  (cytosol)
   Genes: BCPNCO_16165 or BCPNCO_18665

Subsystem: pyruvate fermentation to (R)-acetoin I